451.12 (emmamglass/PATHGENN): Fatty Acid Degradation
Organism: Legionella micdadei
11 reactions and 23 genes.
The model file names no subsystems; reactions are grouped by the subsystem or pathway that their identifiers have in BiGG, VMH, KEGG or MetaCyc, so a group may be only a fragment of its pathway.
The model names genes by KEGG entries, such as tmc:LMI_1513. These are probably homologs, not this organism's own genes.

1. Butanoyl-CoA:oxygen 2-oxidoreductase (rxn31412_c), EC 1.3.3.6, 1.3.8.1, 1.3.99.-
   Butyryl-CoA + FAD <=> Crotonyl-CoA + FADH2  (cytosol)
   Genes: tmc:LMI_1513 or fnu:FN1424 or tmc:LMI_2874 or lpp:lpp0931 or tmc:LMI_1910

2. Probable Enoyl-Coa Hydratase/Isomerase (rxn34630_c), EC 4.2.1.-, 4.2.1.17, 4.2.1.55
   H2O + Crotonyl-CoA <=> (S)-3-Hydroxybutyryl-CoA  (cytosol)
   Genes: tmc:LMI_1447 or tmc:LMI_2021 or tmc:LMI_2022 or dex:HWD60_13890

3. Long-Chain-3-Hydroxyacyl-Coa Dehydrogenase (rxn27455_c), EC 1.1.1.211, 1.1.1.35
   (S)-3-Hydroxybutyryl-CoA + NAD <=> NADH + H+ + Acetoacetyl-CoA  (cytosol)
   Genes: tmc:LMI_1554 or tmc:LMI_1447

4. Acetyl-Coa C-Acyltransferase, Putative / 3-Ketoacyl-Coa Thiolase, Putative (rxn31210_c), EC 2.3.1.9
   2 Acetyl-CoA <=> CoA + Acetoacetyl-CoA  (cytosol)
   Genes: tmc:LMI_0966 or tmc:LMI_1621 or tmc:LMI_1006 or tmc:LMI_1446

5. (S)-3-Hydroxybutanoyl-CoA 3-epimerase (rxn02345_c), EC 5.1.2.3
   (S)-3-Hydroxybutyryl-CoA <=> (R)-3-Hydroxybutanoyl-CoA  (cytosol)
   Genes: tmc:LMI_1447

6. Glutaryl-CoA:(acceptor) 2,3-oxidoreductase (decarboxylating) (rxn01802_c), EC 1.3.99.7
   FAD + H+ + Glutaryl-CoA <=> CO2 + Crotonyl-CoA + FADH2  (cytosol)
   Genes: tmc:LMI_0356

7. Lauroyl-CoA:(acceptor) 2,3-oxidoreductase (rxn31441_c), EC 1.3.3.6, 1.3.99.-, 1.3.99.13
   (2E)-Dodecenoyl-CoA + FADH2 => Lauroyl-CoA + FAD  (cytosol)
   Genes: tmc:LMI_1513 or tmc:LMI_2874 or tmc:LMI_1910

8. Octanoyl-CoA:oxygen 2-oxidoreductase (rxn31439_c), EC 1.3.3.6, 1.3.99.-, 1.3.99.13
   (2E)-Octenoyl-CoA + FADH2 => Octanoyl-CoA + FAD  (cytosol)
   Genes: tmc:LMI_1513 or tmc:LMI_2874 or tmc:LMI_1910

9. Decanoyl-CoA:(acceptor) 2,3-oxidoreductase (rxn31451_c), EC 1.3.3.6, 1.3.99.-, 1.3.99.13
   (2E)-Decenoyl-CoA + FADH2 => Decanoyl-CoA + FAD  (cytosol)
   Genes: tmc:LMI_1513 or tmc:LMI_2874 or tmc:LMI_1910

10. primary_alcohol:NAD+ oxidoreductase (rxn05871_c), EC 1.1.1.1, 1.1.1.71
   1-Alcohol + NAD <=> RCHO + NADH + H+  (cytosol)
   Genes: gmc:GY4MC1_3092 or reh:H16_B1699 or lil:LA_0325 or tmc:LMI_1192 or sca:SCA_2269 or hya:HY04AAS1_1631 or tmc:LMI_2558

11. Aldehyde:NAD+ oxidoreductase (rxn15053_c), EC 1.2.1.3, 1.2.1.5
   H2O + NAD + RCHO <=> Fatty acid + NADH + 2 H+  (cytosol)
   Genes: tmc:LMI_1553

Genes: tmc:LMI_1513, fnu:FN1424, tmc:LMI_2874, lpp:lpp0931, tmc:LMI_1910, tmc:LMI_0966, tmc:LMI_1621, tmc:LMI_1006, tmc:LMI_1446, gmc:GY4MC1_3092, reh:H16_B1699, lil:LA_0325, tmc:LMI_1192, sca:SCA_2269, hya:HY04AAS1_1631, tmc:LMI_2558, tmc:LMI_1554, tmc:LMI_1447, tmc:LMI_1553, tmc:LMI_2021, tmc:LMI_2022, dex:HWD60_13890, tmc:LMI_0356